One subsystem of AGORA2 Helicobacter pylori 2018, a genome-scale metabolic model of Helicobacter pylori 2018, version 2.01: 6 reactions and 7 genes.
Reactions are grouped by the subsystem they have in other AGORA2 strains.

1. L-arabinose isomerase, EC 5.3.1.4
   L-arabinose <=> L-Ribulose  (cytoplasm)
   Genes: HP2018_RS00220

2. 2-dehydro-3-deoxygluconokinase, EC 2.7.1.178, 2.7.1.45
   2-Dehydro-3-deoxy-D-gluconate + ATP => 2-Dehydro-3-deoxy-D-gluconate 6-phosphate + ADP + H+  (cytoplasm)
   Genes: HP2018_RS04040

3. D ribose aldose ketose isomerase
   D-ribose <=> D-ribulose  (cytoplasm)
   Genes: HP2018_RS06120

4. D-Galactono-1,4-lactone hydroxyacylhydrolase
   gamma-D-Galactonolactone + H2O <=> D-Galactonate + H+  (cytoplasm)
   Genes: WP_000174002.1

5. L-ribulose-5-phosphate 3-epimerase
   L-Ribulose 5-phosphate <=> L-Xylulose 5-phosphate  (cytoplasm)
   Genes: 985080.3.1543_38.peg

6. xylose isomerase, EC 5.3.1.5
   aldehydo-D-xylose <=> D-xylulose  (cytoplasm)
   Genes: HP2018_RS05530 or WP_000957620.1

Genes: HP2018_RS00220, HP2018_RS04040, HP2018_RS06120, WP_000174002.1, 985080.3.1543_38.peg, HP2018_RS05530, WP_000957620.1

Subsystem: Pentose and glucuronate interconversions